Pathway: Nitrogen cycle - Pseudomonas sp. AN-1
KEGG pathway psao01310
Organism: Pseudomonas sp. AN-1 (Prokaryotes > Bacteria > other Gammaproteobacteria > Pseudomonas)
The steps and any description are KEGG's general ones. This genome's genes are matched to them by orthology.
Only part of this genome's gene assignments is listed here.
Class: Pathway map

[Reactions]
  Nitrogen => Ammonia. 16 ATP + Nitrogen + 8 Reduced ferredoxin + 8 H+ + 16 H2O <=> 16 Orthophosphate + 16 ADP + 8 Oxidized ferredoxin + 2 Ammonia + Hydrogen (R05185, EC 1.18.6.1). Catalysed by nitrogenase molybdenum-iron protein alpha chain: nifD (SK095_09435); nitrogenase iron protein NifH: nifH (SK095_09440); nitrogenase molybdenum-iron protein beta chain: nifK (SK095_09430).
  Nitrite => Ammonia. Ammonia + 3 NAD+ + 2 H2O <=> Nitrite + 3 NADH + 3 H+ (R00787, EC 1.7.1.4). Catalysed by nitrite reductase [NAD(P)H] small subunit: nirD (SK095_01995); nitrite reductase [NAD(P)H] large subunit: nirB (SK095_02000).

[Modules complete in this genome]
  Assimilatory nitrate reduction, nitrate => ammonia (M00531)
  Nitrogen fixation, nitrogen => ammonia (M00175)
